One subsystem of Staphylococcus_aureus_subsp._aureus_str._Newman_SEED_model (yw595/SEED), a genome-scale metabolic model of Staphylococcus aureus subsp. aureus str. Newman: 3 reactions and 5 genes.

1. L-Alanine:NAD+ oxidoreductase (deaminating), EC 1.4.1.1
   H2O + NAD + L-Alanine ⇌ NADH + NH3 + Pyruvate + H+  (cytosol)
   Genes: (peg.1554) or (peg.1308)

2. D-Alanine:2-oxoglutarate aminotransferase, EC 2.6.1.21
   2-Oxoglutarate + D-Alanine ⇌ Pyruvate + D-Glutamate  (cytosol)
   Genes: peg.1594

3. L-serine ammonia-lyase, EC 4.3.1.15
   L-Serine → NH3 + Pyruvate  (cytosol)
   Genes: peg.2350 and peg.2350 and peg.2351

Subsystem: Pyruvate Alanine Serine Interconversions